A KEGG organism pathway
Organism: Shewanella eurypsychrophilus (Prokaryotes > Bacteria > other Gammaproteobacteria > Shewanella) (part 3 of 8)
Derived from the reference map by orthology, which does not show that the pathway is active here.

Reaction sequence 21
1. Oxaloacetate + Propanoyl-CoA <=> 2-Methylcitrate. 2-Methylcitrate + CoA <=> Propanoyl-CoA + Oxaloacetate + H2O (R00931, EC 2.3.3.5). Catalysed by 2-methylcitrate synthase: prpC.
2. 2-Methylcitrate <=> 2-Methyl-trans-aconitate. 2-Methylcitrate <=> 2-Methyl-trans-aconitate + H2O (R11263, EC 4.2.1.117). Catalysed by 2-methylcitrate dehydratase (2-methyl-trans-aconitate forming): acnD (FM038_007010).
3. 2-Methyl-trans-aconitate <=> (Z)-But-2-ene-1,2,3-tricarboxylate (R11264, EC 5.3.3.-). Catalysed by 2-methylaconitate isomerase: FM038_007015.
4. (Z)-But-2-ene-1,2,3-tricarboxylate <=> (2S,3R)-3-Hydroxybutane-1,2,3-tricarboxylate. (2S,3R)-3-Hydroxybutane-1,2,3-tricarboxylate <=> (Z)-But-2-ene-1,2,3-tricarboxylate + H2O (R04425, EC 4.2.1.99). Catalysed by aconitate hydratase 2 / 2-methylisocitrate dehydratase: acnB.
5. (2S,3R)-3-Hydroxybutane-1,2,3-tricarboxylate <=> Succinate. (2S,3R)-3-Hydroxybutane-1,2,3-tricarboxylate <=> Pyruvate + Succinate (R00409, EC 4.1.3.30). Catalysed by isocitrate/methylisocitrate lyase: FM038_012790; methylisocitrate lyase: prpB (FM038_007000).
6. Succinate <=> Fumarate. Reaction R02164 (FM038_002580, sdhA, FM038_009180, sdhC, sdhD, FM038_002585, FM038_002570, FM038_002575), as in step 8 of reaction sequence 3.
7. Fumarate <=> (S)-Malate. Reaction R01082 (FM038_012820, FM038_021805), as in step 9 of reaction sequence 3.
8. (S)-Malate <=> Oxaloacetate. Reaction R00342 (mdh), as in step 10 of reaction sequence 3.

Reaction sequence 22
1. Phosphoenolpyruvate + D-Erythrose 4-phosphate <=> 2-Dehydro-3-deoxy-D-arabino-heptonate 7-phosphate. Phosphoenolpyruvate + D-Erythrose 4-phosphate + H2O <=> 2-Dehydro-3-deoxy-D-arabino-heptonate 7-phosphate + Orthophosphate (R01826, EC 2.5.1.54). Catalysed by 3-deoxy-7-phosphoheptulonate synthase: aroG (FM038_004700), FM038_006000, FM038_013970.
2. 2-Dehydro-3-deoxy-D-arabino-heptonate 7-phosphate <=> 3-Dehydroquinate. 2-Dehydro-3-deoxy-D-arabino-heptonate 7-phosphate <=> 3-Dehydroquinate + Orthophosphate (R03083, EC 4.2.3.4). Catalysed by 3-dehydroquinate synthase: aroB (FM038_023345).
3. 3-Dehydroquinate <=> 3-Dehydroshikimate. 3-Dehydroquinate <=> 3-Dehydroshikimate + H2O (R03084, EC 4.2.1.10). Catalysed by 3-dehydroquinate dehydratase II: aroQ (FM038_002745).
4. 3-Dehydroshikimate <=> Shikimate. Shikimate + NADP+ <=> 3-Dehydroshikimate + NADPH + H+ (R02413, EC 1.1.1.25). Catalysed by shikimate dehydrogenase: aroE (FM038_000215).
5. Shikimate <=> Shikimate 3-phosphate. ATP + Shikimate <=> ADP + Shikimate 3-phosphate (R02412, EC 2.7.1.71). Catalysed by shikimate kinase: aroK (FM038_023350).
6. Shikimate 3-phosphate <=> 5-O-(1-Carboxyvinyl)-3-phosphoshikimate. Phosphoenolpyruvate + Shikimate 3-phosphate <=> Orthophosphate + 5-O-(1-Carboxyvinyl)-3-phosphoshikimate (R03460, EC 2.5.1.19). Catalysed by 3-phosphoshikimate 1-carboxyvinyltransferase: aroA (FM038_012515).
7. 5-O-(1-Carboxyvinyl)-3-phosphoshikimate <=> Chorismate. 5-O-(1-Carboxyvinyl)-3-phosphoshikimate <=> Chorismate + Orthophosphate (R01714, EC 4.2.3.5). Catalysed by chorismate synthase: aroC (FM038_008285).

Reaction sequence 23
1. L-Glutamine <=> Carbamoyl phosphate. 2 ATP + L-Glutamine + HCO3- + H2O <=> 2 ADP + Orthophosphate + L-Glutamate + Carbamoyl phosphate (R00575, EC 6.3.5.5). Catalysed by carbamoyl-phosphate synthase large subunit: carB (FM038_018615); carbamoyl-phosphate synthase small subunit: carA (FM038_018620).
2. Carbamoyl phosphate <=> N-Carbamoyl-L-aspartate. Carbamoyl phosphate + L-Aspartate <=> Orthophosphate + N-Carbamoyl-L-aspartate (R01397, EC 2.1.3.2). Catalysed by aspartate carbamoyltransferase catalytic subunit: pyrB (FM038_011630); aspartate carbamoyltransferase regulatory subunit: pyrI (FM038_011635).
3. N-Carbamoyl-L-aspartate <=> (S)-Dihydroorotate. (S)-Dihydroorotate + H2O <=> N-Carbamoyl-L-aspartate (R01993, EC 3.5.2.3). Catalysed by dihydroorotase: pyrC (FM038_019515).
4. (S)-Dihydroorotate <=> Orotate. (S)-Dihydroorotate + Fumarate <=> Orotate + Succinate (R01867, EC 1.3.98.1). Catalysed by dihydroorotate dehydrogenase (fumarate): FM038_018380. Alternatively: (S)-Dihydroorotate + Quinone <=> Orotate + Hydroquinone (R01868, EC 1.3.5.2). Catalysed by dihydroorotate dehydrogenase: pyrD (FM038_013725).
5. Orotate + 5-Phospho-alpha-D-ribose 1-diphosphate <=> Orotidine 5'-phosphate. Orotidine 5'-phosphate + Diphosphate <=> Orotate + 5-Phospho-alpha-D-ribose 1-diphosphate (R01870, EC 2.4.2.10). Catalysed by orotate phosphoribosyltransferase: pyrE (FM038_001645).
6. Orotidine 5'-phosphate <=> UMP. Orotidine 5'-phosphate <=> UMP + CO2 (R00965, EC 4.1.1.23). Catalysed by orotidine-5'-phosphate decarboxylase: pyrF (FM038_012485).

Reaction sequence 24
1. L-Aspartate <=> Iminoaspartate. L-Aspartate + Oxygen <=> Iminoaspartate + Hydrogen peroxide (R00481, EC 1.4.3.16). Catalysed by L-aspartate oxidase: nadB (FM038_005725). Alternatively: L-Aspartate + NAD+ <=> Iminoaspartate + NADH + H+ (R07410, EC 1.4.1.21, 1.4.1.29). Catalysed by aspartate dehydrogenase: FM038_019280; iminosuccinate reductase: FM038_011505. Alternatively: L-Aspartate + NADP+ <=> Iminoaspartate + NADPH + H+ (R07407, EC 1.4.1.21). Catalysed by aspartate dehydrogenase: FM038_019280.
2. Iminoaspartate <=> Quinolinate. Quinolinate + 2 H2O + Orthophosphate <=> Iminoaspartate + Glycerone phosphate (R04292, EC 2.5.1.72). Catalysed by quinolinate synthase: nadA (FM038_012670).
3. Quinolinate <=> Nicotinate D-ribonucleotide. Nicotinate D-ribonucleotide + Diphosphate + CO2 <=> Quinolinate + 5-Phospho-alpha-D-ribose 1-diphosphate (R03348, EC 2.4.2.19). Catalysed by nicotinate-nucleotide pyrophosphorylase (carboxylating): nadC (FM038_001935).
4. Nicotinate D-ribonucleotide <=> Deamino-NAD+. ATP + Nicotinate D-ribonucleotide <=> Diphosphate + Deamino-NAD+ (R03005, EC 2.7.7.18). Catalysed by nicotinate-nucleotide adenylyltransferase: nadD (FM038_018975).
5. Deamino-NAD+ <=> NAD+. ATP + Deamino-NAD+ + Ammonia <=> AMP + Diphosphate + NAD+ (R00189, EC 6.3.1.5). Catalysed by NAD+ synthase: nadE (FM038_25570).

Reaction sequence 25
1. D-Erythrose 4-phosphate <=> 4-Phospho-D-erythronate. D-Erythrose 4-phosphate + NAD+ + H2O <=> 4-Phospho-D-erythronate + NADH + H+ (R01825, EC 1.2.1.72). Catalysed by D-erythrose 4-phosphate dehydrogenase: epd (FM038_004395).
2. 4-Phospho-D-erythronate <=> 2-Oxo-3-hydroxy-4-phosphobutanoate. 4-Phospho-D-erythronate + NAD+ <=> 2-Oxo-3-hydroxy-4-phosphobutanoate + NADH + H+ (R04210, EC 1.1.1.290). Catalysed by erythronate-4-phosphate dehydrogenase: FM038_008360.
3. 2-Oxo-3-hydroxy-4-phosphobutanoate <=> O-Phospho-4-hydroxy-L-threonine. O-Phospho-4-hydroxy-L-threonine + 2-Oxoglutarate <=> 2-Oxo-3-hydroxy-4-phosphobutanoate + L-Glutamate (R05085, EC 2.6.1.52). Catalysed by phosphoserine aminotransferase: serC (FM038_012525).
4. O-Phospho-4-hydroxy-L-threonine <=> 2-Amino-3-oxo-4-phosphonooxybutyrate. O-Phospho-4-hydroxy-L-threonine + NAD+ <=> 2-Amino-3-oxo-4-phosphonooxybutyrate + NADH + H+ (R05681, EC 1.1.1.262). Catalysed by 4-hydroxythreonine-4-phosphate dehydrogenase: pdxA (FM038_004845).
5. 2-Amino-3-oxo-4-phosphonooxybutyrate <=> 3-Amino-2-oxopropyl phosphate. 2-Amino-3-oxo-4-phosphonooxybutyrate <=> 3-Amino-2-oxopropyl phosphate + CO2 (R07406, EC 1.1.1.262). Catalysed by 4-hydroxythreonine-4-phosphate dehydrogenase: pdxA.
6. 3-Amino-2-oxopropyl phosphate <=> Pyridoxine phosphate. 3-Amino-2-oxopropyl phosphate + 1-Deoxy-D-xylulose 5-phosphate <=> Pyridoxine phosphate + Orthophosphate + 2 H2O (R05838, EC 2.6.99.2). Catalysed by pyridoxine 5-phosphate synthase: pdxJ (FM038_005775).
7. Pyridoxine phosphate <=> Pyridoxal phosphate. Pyridoxine phosphate + Oxygen <=> Hydrogen peroxide + Pyridoxal phosphate (R00278, EC 1.4.3.5). Catalysed by pyridoxamine 5'-phosphate oxidase: pdxH (FM038_010230).

Reaction sequence 26
1. D-Fructose 6-phosphate <=> D-Glucosamine 6-phosphate. L-Glutamine + D-Fructose 6-phosphate <=> L-Glutamate + D-Glucosamine 6-phosphate (R00768, EC 2.6.1.16). Catalysed by glutamine---fructose-6-phosphate transaminase (isomerizing): glmS (FM038_025040).
2. D-Glucosamine 6-phosphate <=> alpha-D-Glucosamine 1-phosphate. alpha-D-Glucosamine 1-phosphate <=> D-Glucosamine 6-phosphate (R02060, EC 5.4.2.10). Catalysed by phosphoglucosamine mutase: glmM (FM038_018560).
3. alpha-D-Glucosamine 1-phosphate <=> N-Acetyl-alpha-D-glucosamine 1-phosphate. Acetyl-CoA + alpha-D-Glucosamine 1-phosphate <=> CoA + N-Acetyl-alpha-D-glucosamine 1-phosphate (R05332, EC 2.3.1.157). Catalysed by bifunctional UDP-N-acetylglucosamine pyrophosphorylase / glucosamine-1-phosphate N-acetyltransferase: glmU (FM038_025055).
4. N-Acetyl-alpha-D-glucosamine 1-phosphate <=> UDP-N-acetyl-alpha-D-glucosamine. UTP + N-Acetyl-alpha-D-glucosamine 1-phosphate <=> Diphosphate + UDP-N-acetyl-alpha-D-glucosamine (R00416, EC 2.7.7.23). Catalysed by bifunctional UDP-N-acetylglucosamine pyrophosphorylase / glucosamine-1-phosphate N-acetyltransferase: glmU.
5. UDP-N-acetyl-alpha-D-glucosamine <=> UDP-N-acetyl-3-(1-carboxyvinyl)-D-glucosamine. Phosphoenolpyruvate + UDP-N-acetyl-alpha-D-glucosamine <=> UDP-N-acetyl-3-(1-carboxyvinyl)-D-glucosamine + Orthophosphate (R00660, EC 2.5.1.7). Catalysed by UDP-N-acetylglucosamine 1-carboxyvinyltransferase: murA (FM038_021600).
6. UDP-N-acetyl-3-(1-carboxyvinyl)-D-glucosamine <=> UDP-N-acetylmuramate. UDP-N-acetylmuramate + NAD+ <=> UDP-N-acetyl-3-(1-carboxyvinyl)-D-glucosamine + NADH + H+ (R03191, EC 1.3.1.98). Catalysed by UDP-N-acetylmuramate dehydrogenase: murB (FM038_024135). Alternatively: UDP-N-acetylmuramate + NADP+ <=> UDP-N-acetyl-3-(1-carboxyvinyl)-D-glucosamine + NADPH + H+ (R03192, EC 1.3.1.98). Catalysed by UDP-N-acetylmuramate dehydrogenase: murB.

Reaction sequence 27
1. Chorismate <=> Anthranilate. Chorismate + Ammonia <=> Anthranilate + Pyruvate + H2O (R00985, EC 4.1.3.27). Catalysed by anthranilate synthase component I: FM038_008885; anthranilate synthase component II: FM038_008880. Alternatively: Chorismate + L-Glutamine <=> Anthranilate + Pyruvate + L-Glutamate (R00986, EC 4.1.3.27). Catalysed by anthranilate synthase component I: FM038_008885; anthranilate synthase component II: FM038_008880.
2. Anthranilate <=> N-(5-Phospho-D-ribosyl)anthranilate. N-(5-Phospho-D-ribosyl)anthranilate + Diphosphate <=> Anthranilate + 5-Phospho-alpha-D-ribose 1-diphosphate (R01073, EC 2.4.2.18). Catalysed by anthranilate phosphoribosyltransferase: trpD (FM038_008875).
3. N-(5-Phospho-D-ribosyl)anthranilate <=> 1-(2-Carboxyphenylamino)-1-deoxy-D-ribulose 5-phosphate (R03509, EC 5.3.1.24). Catalysed by indole-3-glycerol phosphate synthase / phosphoribosylanthranilate isomerase: trpCF (FM038_008870).
4. 1-(2-Carboxyphenylamino)-1-deoxy-D-ribulose 5-phosphate <=> Indoleglycerol phosphate. 1-(2-Carboxyphenylamino)-1-deoxy-D-ribulose 5-phosphate <=> Indoleglycerol phosphate + CO2 + H2O (R03508, EC 4.1.1.48). Catalysed by indole-3-glycerol phosphate synthase / phosphoribosylanthranilate isomerase: trpCF.
5. Indoleglycerol phosphate <=> L-Tryptophan. L-Serine + Indoleglycerol phosphate <=> L-Tryptophan + D-Glyceraldehyde 3-phosphate + H2O (R02722, EC 4.2.1.20). Catalysed by tryptophan synthase alpha chain: trpA (FM038_008860); tryptophan synthase beta chain: trpB (FM038_008865), trpB (FM038_017400).

Reaction sequence 28
1. Acetyl-CoA + Oxaloacetate <=> Citrate. Reaction R00351 (FM038_009160, prpC), as in step 1 of reaction sequence 3.
2. Citrate <=> cis-Aconitate. Reaction R01325 (acnB), as in step 2 of reaction sequence 3.
3. cis-Aconitate <=> Isocitrate. Reaction R01900 (acnB), as in step 2 of reaction sequence 3.
4. Isocitrate <=> Glyoxylate. Isocitrate <=> Succinate + Glyoxylate (R00479, EC 4.1.3.1). Catalysed by isocitrate/methylisocitrate lyase: FM038_012790.
5. Acetyl-CoA + Glyoxylate <=> (S)-Malate. (S)-Malate + CoA <=> Acetyl-CoA + H2O + Glyoxylate (R00472, EC 2.3.3.9). Catalysed by malate synthase: FM038_011485, FM038_012780, FM038_016250.
6. (S)-Malate <=> Oxaloacetate. Reaction R00342 (mdh), as in step 10 of reaction sequence 3.

Reaction sequence 29
1. UDP <=> dUDP. Reaction R02018 (nrdA, nrdB), as in step 7 of reaction sequence 18.
2. dUDP <=> dUTP. Reaction R02331 (ndk), as in step 8 of reaction sequence 18.
3. dUTP <=> dUMP. dUTP + H2O <=> dUMP + Diphosphate (R02100, EC 3.6.1.23). Catalysed by dUTP diphosphatase: dut (FM038_001665).
4. dUMP <=> dTMP. dUMP + 5,10-Methylenetetrahydrofolate <=> Dihydrofolate + dTMP (R02101, EC 2.1.1.45). Catalysed by thymidylate synthase: FM038_005695.
5. dTMP <=> dTDP. ATP + dTMP <=> ADP + dTDP (R02094, EC 2.7.4.9). Catalysed by dTMP kinase: tmk (FM038_010015).
6. dTDP <=> dTTP. ATP + dTDP <=> ADP + dTTP (R02093, EC 2.7.4.6). Catalysed by nucleoside-diphosphate kinase: ndk.

Reaction sequence 30 (genes listed for only part of it)
1. AMP <=> IMP. Reaction R00181. No gene is listed for this step.
2. IMP <=> Inosine. IMP + H2O <=> Inosine + Orthophosphate (R01126, EC 3.1.3.5, 3.1.3.-). Catalysed by 5'-nucleotidase: FM038_016195; 5'-nucleotidase: FM038_014330; 5'/3'-nucleotidase: surE (FM038_017875); 5'-nucleotidase / UDP-sugar diphosphatase: ushA (FM038_009885), ushA (FM038_009890), ushA (FM038_017580); GMP/IMP 5'-nucleotidase: yrfG (FM038_024230).
3. From the substrate of step 1: AMP <=> Adenosine. AMP + H2O <=> Adenosine + Orthophosphate (R00183, EC 3.1.3.5). Catalysed by 5'-nucleotidase: FM038_016195; 5'-nucleotidase: FM038_014330; 5'/3'-nucleotidase: surE; 5'-nucleotidase / UDP-sugar diphosphatase: ushA.
4. Adenosine <=> Inosine. Adenosine + H2O <=> Inosine + Ammonia (R01560, EC 3.5.4.4). Catalysed by adenosine deaminase: FM038_019260; purine-nucleoside/S-methyl-5'-thioadenosine phosphorylase / adenosine deaminase: pgeF (FM038_019085).
5. Inosine <=> Hypoxanthine. Inosine + Orthophosphate <=> Hypoxanthine + alpha-D-Ribose 1-phosphate (R01863, EC 2.4.2.1). Catalysed by purine-nucleoside phosphorylase: deoD (FM038_003690), deoD (FM038_017530), deoD (FM038_018410), deoD (FM038_018455); purine-nucleoside/S-methyl-5'-thioadenosine phosphorylase / adenosine deaminase: pgeF.
6. Hypoxanthine <=> Xanthine. Hypoxanthine + NAD+ + H2O <=> Xanthine + NADH + H+ (R01768, EC 1.17.1.4). Catalysed by xanthine dehydrogenase small subunit: xdhA (FM038_011435); xanthine dehydrogenase large subunit: xdhB (FM038_011440).
7. Xanthine <=> Urate. Xanthine + NAD+ + H2O <=> Urate + NADH + H+ (R02103, EC 1.17.1.4). Catalysed by xanthine dehydrogenase small subunit: xdhA; xanthine dehydrogenase large subunit: xdhB.

Reaction sequence 31
1. L-Glutamate <=> N-Acetyl-L-glutamate. Acetyl-CoA + L-Glutamate <=> CoA + N-Acetyl-L-glutamate (R00259, EC 2.3.1.1). Catalysed by amino-acid N-acetyltransferase: argA (FM038_001690).
2. N-Acetyl-L-glutamate <=> N-Acetyl-L-glutamate 5-phosphate. ATP + N-Acetyl-L-glutamate <=> ADP + N-Acetyl-L-glutamate 5-phosphate (R02649, EC 2.7.2.8). Catalysed by acetylglutamate kinase: argB (FM038_023400).
3. N-Acetyl-L-glutamate 5-phosphate <=> N-Acetyl-L-glutamate 5-semialdehyde. N-Acetyl-L-glutamate 5-semialdehyde + Orthophosphate + NADP+ <=> N-Acetyl-L-glutamate 5-phosphate + NADPH + H+ (R03443, EC 1.2.1.38). Catalysed by N-acetyl-gamma-glutamyl-phosphate reductase: argC (FM038_023405).
4. N-Acetyl-L-glutamate 5-semialdehyde <=> N-Acetylornithine. N-Acetylornithine + 2-Oxoglutarate <=> N-Acetyl-L-glutamate 5-semialdehyde + L-Glutamate (R02283, EC 2.6.1.11). Catalysed by acetylornithine/N-succinyldiaminopimelate aminotransferase: FM038_021205.
5. N-Acetylornithine <=> L-Ornithine. N-Acetylornithine + H2O <=> Acetate + L-Ornithine (R00669, EC 3.5.1.16). Catalysed by acetylornithine deacetylase: argE (FM038_023410).

Reaction sequence 32
1. IMP <=> Xanthosine 5'-phosphate. IMP + NAD+ + H2O <=> Xanthosine 5'-phosphate + NADH + H+ (R01130, EC 1.1.1.205). Catalysed by IMP dehydrogenase: guaB (FM038_016130).
2. Xanthosine 5'-phosphate <=> GMP. ATP + Xanthosine 5'-phosphate + Ammonia <=> AMP + Diphosphate + GMP (R01230, EC 6.3.5.2). Catalysed by GMP synthase (glutamine-hydrolysing): guaA (FM038_016125). Alternatively: ATP + Xanthosine 5'-phosphate + L-Glutamine + H2O <=> AMP + Diphosphate + GMP + L-Glutamate (R01231, EC 6.3.5.2). Catalysed by GMP synthase (glutamine-hydrolysing): guaA.
3. GMP <=> GDP. ATP + GMP <=> ADP + GDP (R00332, EC 2.7.4.8). Catalysed by guanylate kinase: gmk (FM038_023540).
4. GDP <=> GTP. ATP + GDP <=> ADP + GTP (R00330, EC 2.7.4.6). Catalysed by nucleoside-diphosphate kinase: ndk.

Reaction sequence 33
1. UMP <=> UDP. ATP + UMP <=> ADP + UDP (R00158, EC 2.7.4.22). Catalysed by uridylate kinase: pyrH (FM038_016860).
2. UDP <=> UTP. ATP + UDP <=> ADP + UTP (R00156, EC 2.7.4.6). Catalysed by nucleoside-diphosphate kinase: ndk.
3. UTP <=> CTP. ATP + UTP + Ammonia <=> ADP + Orthophosphate + CTP (R00571, EC 6.3.4.2). Catalysed by CTP synthase: FM038_017905. Alternatively: ATP + UTP + L-Glutamine + H2O <=> ADP + Orthophosphate + CTP + L-Glutamate (R00573, EC 6.3.4.2). Catalysed by CTP synthase: FM038_017905.
4. CTP <=> CDP. ATP + CDP <=> ADP + CTP (R00570, EC 2.7.4.6). Catalysed by nucleoside-diphosphate kinase: ndk.

Reaction sequence 34
1. Sedoheptulose 7-phosphate <=> D-glycero-beta-D-manno-Heptose 7-phosphate (R05645, EC 5.3.1.28). Catalysed by D-sedoheptulose 7-phosphate isomerase: FM038_023285.
2. D-glycero-beta-D-manno-Heptose 7-phosphate <=> D-glycero-beta-D-manno-Heptose 1,7-bisphosphate. ATP + D-glycero-beta-D-manno-Heptose 7-phosphate <=> ADP + D-glycero-beta-D-manno-Heptose 1,7-bisphosphate (R05646, EC 2.7.1.167). Catalysed by D-beta-D-heptose 7-phosphate kinase / D-beta-D-heptose 1-phosphate adenosyltransferase: hldE (FM038_000620).
3. D-glycero-beta-D-manno-Heptose 1,7-bisphosphate <=> D-glycero-beta-D-manno-Heptose 1-phosphate. D-glycero-beta-D-manno-Heptose 1,7-bisphosphate + H2O <=> D-glycero-beta-D-manno-Heptose 1-phosphate + Orthophosphate (R05647, EC 3.1.3.82). Catalysed by D-glycero-D-manno-heptose 1,7-bisphosphate phosphatase: gmhB (FM038_25695).
4. D-glycero-beta-D-manno-Heptose 1-phosphate <=> ADP-D-glycero-beta-D-manno-heptose. ATP + D-glycero-beta-D-manno-Heptose 1-phosphate <=> Diphosphate + ADP-D-glycero-beta-D-manno-heptose (R05644, EC 2.7.7.70). Catalysed by D-beta-D-heptose 7-phosphate kinase / D-beta-D-heptose 1-phosphate adenosyltransferase: hldE.
5. ADP-D-glycero-beta-D-manno-heptose <=> ADP-L-glycero-beta-D-manno-heptose (R05176, EC 5.1.3.20). Catalysed by ADP-L-glycero-D-manno-heptose 6-epimerase: rfaD (FM038_000610).

Reaction sequence 35
1. L-Tyrosine <=> 3-(4-Hydroxyphenyl)pyruvate. L-Tyrosine + 2-Oxoglutarate <=> 3-(4-Hydroxyphenyl)pyruvate + L-Glutamate (R00734, EC 2.6.1.1, 2.6.1.57, 2.6.1.9). Catalysed by aspartate aminotransferase: FM038_012520; histidinol-phosphate aminotransferase: hisC; aromatic-amino-acid transaminase: FM038_012090.
2. 3-(4-Hydroxyphenyl)pyruvate <=> Homogentisate. 3-(4-Hydroxyphenyl)pyruvate + Oxygen <=> Homogentisate + CO2 (R02521, EC 1.13.11.27). Catalysed by 4-hydroxyphenylpyruvate dioxygenase: hppD (FM038_009790).
3. Homogentisate <=> 4-Maleylacetoacetate. Homogentisate + Oxygen <=> 4-Maleylacetoacetate (R02519, EC 1.13.11.5). Catalysed by homogentisate 1,2-dioxygenase: hmgA (FM038_012345).
4. 4-Maleylacetoacetate <=> 4-Fumarylacetoacetate (R03181, EC 5.2.1.2). Catalysed by maleylacetoacetate isomerase: maiA (FM038_015230).
5. 4-Fumarylacetoacetate <=> Acetoacetate + Fumarate. Acetoacetate + Fumarate <=> 4-Fumarylacetoacetate + H2O (R01364, EC 3.7.1.2). Catalysed by fumarylacetoacetate (FAA) hydrolase: FM038_015235.

Reaction sequence 36
1. Pantothenate <=> D-4'-Phosphopantothenate. ATP + Pantothenate <=> ADP + D-4'-Phosphopantothenate (R03018, EC 2.7.1.33). Catalysed by type I pantothenate kinase: coaA (FM038_024125).
2. D-4'-Phosphopantothenate <=> (R)-4'-Phosphopantothenoyl-L-cysteine. CTP + D-4'-Phosphopantothenate + L-Cysteine <=> CMP + Diphosphate + (R)-4'-Phosphopantothenoyl-L-cysteine (R04231, EC 6.3.2.5). Catalysed by phosphopantothenoylcysteine decarboxylase / phosphopantothenate---cysteine ligase: coaBC (FM038_001670).
3. (R)-4'-Phosphopantothenoyl-L-cysteine <=> Pantetheine 4'-phosphate. (R)-4'-Phosphopantothenoyl-L-cysteine <=> Pantetheine 4'-phosphate + CO2 (R03269, EC 4.1.1.36). Catalysed by phosphopantothenoylcysteine decarboxylase / phosphopantothenate---cysteine ligase: coaBC.
4. Pantetheine 4'-phosphate <=> Dephospho-CoA. ATP + Pantetheine 4'-phosphate <=> Diphosphate + Dephospho-CoA (R03035, EC 2.7.7.3). Catalysed by pantetheine-phosphate adenylyltransferase: coaD (FM038_000625).
5. Dephospho-CoA <=> CoA. ATP + Dephospho-CoA <=> ADP + CoA (R00130, EC 2.7.1.24). Catalysed by dephospho-CoA kinase: coaE (FM038_001910).

Reaction sequence 37
1. Pimeloyl-[acyl-carrier protein] <=> 8-Amino-7-oxononanoate. Pimeloyl-[acyl-carrier protein] + L-Alanine <=> 8-Amino-7-oxononanoate + Acyl-carrier protein + CO2 (R10124, EC 2.3.1.47). Catalysed by 8-amino-7-oxononanoate synthase: FM038_009305.
2. New starting compound: Pimeloyl-CoA <=> 8-Amino-7-oxononanoate. Pimeloyl-CoA + L-Alanine <=> 8-Amino-7-oxononanoate + CoA + CO2 (R03210, EC 2.3.1.47). Catalysed by 8-amino-7-oxononanoate synthase: FM038_009305.
3. 8-Amino-7-oxononanoate <=> 7,8-Diaminononanoate. S-Adenosyl-L-methionine + 8-Amino-7-oxononanoate <=> S-Adenosyl-4-methylthio-2-oxobutanoate + 7,8-Diaminononanoate (R03231, EC 2.6.1.62). Catalysed by adenosylmethionine---8-amino-7-oxononanoate aminotransferase: bioA (FM038_009295).
4. 7,8-Diaminononanoate <=> Dethiobiotin. ATP + 7,8-Diaminononanoate + CO2 <=> ADP + Orthophosphate + Dethiobiotin (R03182, EC 6.3.3.3). Catalysed by dethiobiotin synthetase: bioD (FM038_009315).
5. Dethiobiotin <=> Biotin. Dethiobiotin + Sulfur donor + 2 S-Adenosyl-L-methionine + 2 e- + 2 H+ <=> Biotin + 2 L-Methionine + 2 5'-Deoxyadenosine (R01078, EC 2.8.1.6). Catalysed by biotin synthase: bioB (FM038_009300).

Reaction sequence 38
1. GTP <=> (8S)-3',8-Cyclo-7,8-dihydroguanosine 5'-triphosphate. GTP + S-Adenosyl-L-methionine + Reduced acceptor <=> (8S)-3',8-Cyclo-7,8-dihydroguanosine 5'-triphosphate + 5'-Deoxyadenosine + L-Methionine + Acceptor (R09394, EC 4.1.99.22). Catalysed by GTP 3',8-cyclase: moaA (FM038_000650), moaA (FM038_024525).
2. (8S)-3',8-Cyclo-7,8-dihydroguanosine 5'-triphosphate <=> Precursor Z. (8S)-3',8-Cyclo-7,8-dihydroguanosine 5'-triphosphate + H2O <=> Precursor Z + Diphosphate (R11372, EC 4.6.1.17). Catalysed by cyclic pyranopterin monophosphate synthase: moaC (FM038_024515).
3. Precursor Z <=> Molybdopterin. Precursor Z + 2 Thiocarboxy-[sulfur-carrier protein] <=> Molybdopterin + 2 Sulfur-carrier protein (R09395, EC 2.8.1.12). Catalysed by molybdopterin synthase catalytic subunit: moaE (FM038_024505).
4. Molybdopterin <=> Adenylated molybdopterin. ATP + Molybdopterin <=> Diphosphate + Adenylated molybdopterin (R09726, EC 2.7.7.75). Catalysed by molybdopterin adenylyltransferase: moaB (FM038_024520); molybdopterin adenylyltransferase: mog (FM038_024900).
5. Adenylated molybdopterin <=> Molybdoenzyme molybdenum cofactor. Adenylated molybdopterin + Molybdate <=> Molybdoenzyme molybdenum cofactor + AMP + H2O (R09735, EC 2.10.1.1). Catalysed by molybdopterin molybdotransferase: FM038_000655, moeA (FM038_024385).

Reaction sequence 39
1. IMP <=> N6-(1,2-Dicarboxyethyl)-AMP. GTP + IMP + L-Aspartate <=> GDP + Orthophosphate + N6-(1,2-Dicarboxyethyl)-AMP (R01135, EC 6.3.4.4). Catalysed by adenylosuccinate synthase: FM038_012270, FM038_021540.
2. N6-(1,2-Dicarboxyethyl)-AMP <=> AMP. N6-(1,2-Dicarboxyethyl)-AMP <=> Fumarate + AMP (R01083, EC 4.3.2.2). Catalysed by adenylosuccinate lyase: purB (FM038_013915).
3. AMP <=> ADP. ATP + AMP <=> 2 ADP (R00127, EC 2.7.4.3). Catalysed by adenylate kinase: adk (FM038_009005).
4. ADP <=> ATP. ATP + NDP <=> ADP + Nucleoside triphosphate (R00331, EC 2.7.4.6). Catalysed by nucleoside-diphosphate kinase: ndk.

Reaction sequence 40
1. L-Arginine <=> Agmatine. L-Arginine <=> Agmatine + CO2 (R00566, EC 4.1.1.19). Catalysed by arginine decarboxylase: speA (FM038_010215).
2. Agmatine <=> Putrescine. Agmatine + H2O <=> Putrescine + Urea (R01157, EC 3.5.3.11). Catalysed by agmatinase: speB (FM038_010225).
3. New starting compound: S-Adenosyl-L-methionine <=> S-Adenosylmethioninamine. S-Adenosyl-L-methionine + H+ <=> S-Adenosylmethioninamine + CO2 (R00178, EC 4.1.1.50). Catalysed by S-adenosylmethionine decarboxylase: FM038_010220.
4. S-Adenosylmethioninamine + Putrescine <=> Spermidine. S-Adenosylmethioninamine + Putrescine <=> 5'-Methylthioadenosine + Spermidine (R01920, EC 2.5.1.16). Catalysed by spermidine synthase: FM038_020945.

Reaction sequence 41
1. D-Ribulose 5-phosphate <=> D-Arabinose 5-phosphate. D-Arabinose 5-phosphate <=> D-Ribulose 5-phosphate (R01530, EC 5.3.1.13). Catalysed by arabinose-5-phosphate isomerase: FM038_021645.
2. D-Arabinose 5-phosphate <=> 3-Deoxy-D-manno-octulosonate 8-phosphate. 3-Deoxy-D-manno-octulosonate 8-phosphate + Orthophosphate <=> Phosphoenolpyruvate + D-Arabinose 5-phosphate + H2O (R03254, EC 2.5.1.55). Catalysed by 2-dehydro-3-deoxyphosphooctonate aldolase (KDO 8-P synthase): kdsA (FM038_018765).
3. 3-Deoxy-D-manno-octulosonate 8-phosphate <=> 3-Deoxy-D-manno-octulosonate. 3-Deoxy-D-manno-octulosonate 8-phosphate + H2O <=> 3-Deoxy-D-manno-octulosonate + Orthophosphate (R03350, EC 3.1.3.45). Catalysed by 3-deoxy-D-manno-octulosonate 8-phosphate phosphatase (KDO 8-P phosphatase): kdsC (FM038_021650).
4. 3-Deoxy-D-manno-octulosonate <=> CMP-3-deoxy-D-manno-octulosonate. CTP + 3-Deoxy-D-manno-octulosonate <=> Diphosphate + CMP-3-deoxy-D-manno-octulosonate (R03351, EC 2.7.7.38). Catalysed by 3-deoxy-manno-octulosonate cytidylyltransferase (CMP-KDO synthetase): kdsB (FM038_013215), kdsB (FM038_019395).

Reaction sequence 42
1. Tetrahydrofolate <=> 5,10-Methylenetetrahydrofolate. 5,10-Methylenetetrahydrofolate + Glycine + H2O <=> Tetrahydrofolate + L-Serine (R00945, EC 2.1.2.1). Catalysed by glycine hydroxymethyltransferase: FM038_017990.
2. 5,10-Methylenetetrahydrofolate <=> 5,10-Methenyltetrahydrofolate. 5,10-Methylenetetrahydrofolate + NADP+ <=> 5,10-Methenyltetrahydrofolate + NADPH (R01220, EC 1.5.1.5). Catalysed by methylenetetrahydrofolate dehydrogenase (NADP+) / methenyltetrahydrofolate cyclohydrolase: folD (FM038_007575).
3. 5,10-Methenyltetrahydrofolate <=> 10-Formyltetrahydrofolate. 5,10-Methenyltetrahydrofolate + H2O <=> 10-Formyltetrahydrofolate + H+ (R01655, EC 3.5.4.9). Catalysed by methylenetetrahydrofolate dehydrogenase (NADP+) / methenyltetrahydrofolate cyclohydrolase: folD.
4. 10-Formyltetrahydrofolate <=> Tetrahydrofolate. Tetrahydrofolate + Formate + ATP <=> ADP + Orthophosphate + 10-Formyltetrahydrofolate (R00943, EC 6.3.4.3). Catalysed by formate--tetrahydrofolate ligase: FM038_022335.

Reaction sequence 43 (genes listed for only part of it)
1. L-Histidine <=> Urocanate. L-Histidine <=> Urocanate + Ammonia (R01168, EC 4.3.1.3). Catalysed by histidine ammonia-lyase: FM038_008450, FM038_023655, hutH (FM038_024770).
2. Urocanate <=> 4-Imidazolone-5-propanoate. 4-Imidazolone-5-propanoate <=> Urocanate + H2O (R02914, EC 4.2.1.49). Catalysed by urocanate hydratase: FM038_024775.
3. 4-Imidazolone-5-propanoate <=> N-Formimino-L-glutamate. 4-Imidazolone-5-propanoate + H2O <=> N-Formimino-L-glutamate (R02288, EC 3.5.2.7). Catalysed by imidazolonepropionase: hutI (FM038_024785).
4. N-Formimino-L-glutamate <=> N-Formyl-L-glutamate. Reaction R02286. No gene is listed for this step.
5. N-Formyl-L-glutamate <=> L-Glutamate. Reaction R00525. No gene is listed for this step.
* Alternative to steps 4-5: N-Formimino-L-glutamate <=> L-Glutamate. N-Formimino-L-glutamate + H2O <=> L-Glutamate + Formamide (R02285, EC 3.5.3.8). Catalysed by formiminoglutamase: FM038_002680.

Reaction sequence 44
1. beta-D-Glucose 6-phosphate <=> D-Glucono-1,5-lactone 6-phosphate. Reaction R02736 (zwf), as in step 1 of reaction sequence 5.
2. D-Glucono-1,5-lactone 6-phosphate <=> 6-Phospho-D-gluconate. Reaction R02035 (pgl), as in step 2 of reaction sequence 5.
3. 6-Phospho-D-gluconate <=> 2-Dehydro-3-deoxy-6-phospho-D-gluconate. 6-Phospho-D-gluconate <=> 2-Dehydro-3-deoxy-6-phospho-D-gluconate + H2O (R02036, EC 4.2.1.12). Catalysed by phosphogluconate dehydratase: edd (FM038_011265).
4. 2-Dehydro-3-deoxy-6-phospho-D-gluconate <=> D-Glyceraldehyde 3-phosphate + Pyruvate (R05605, EC 4.1.2.14). Catalysed by 2-dehydro-3-deoxyphosphogluconate aldolase / (4S)-4-hydroxy-2-oxoglutarate aldolase: FM038_011270.

Reaction sequence 45
1. Sulfate <=> Adenylyl sulfate. ATP + Sulfate <=> Diphosphate + Adenylyl sulfate (R00529, EC 2.7.7.4). Catalysed by sulfate adenylyltransferase subunit 1: cysN (FM038_015435); sulfate adenylyltransferase subunit 2: cysD (FM038_015445).
2. Adenylyl sulfate <=> 3'-Phosphoadenylyl sulfate. ATP + Adenylyl sulfate <=> ADP + 3'-Phosphoadenylyl sulfate (R00509, EC 2.7.1.25). Catalysed by adenylylsulfate kinase: cysC (FM038_015425).
3. 3'-Phosphoadenylyl sulfate <=> Sulfite. Thioredoxin + 3'-Phosphoadenylyl sulfate <=> Thioredoxin disulfide + Sulfite + Adenosine 3',5'-bisphosphate (R02021, EC 1.8.4.8). Catalysed by phosphoadenosine phosphosulfate reductase: FM038_020655.
4. Sulfite <=> Hydrogen sulfide. Hydrogen sulfide + 3 NADP+ + 3 H2O <=> Sulfite + 3 NADPH + 3 H+ (R00858, EC 1.8.1.2). Catalysed by sulfite reductase (NADPH) flavoprotein alpha-component: FM038_020665; sulfite reductase (NADPH) hemoprotein beta-component: cysI (FM038_020660).

Reaction sequence 46
1. Glycine + Lipoylprotein <=> [Protein]-S8-aminomethyldihydrolipoyllysine + CO2 (R03425, EC 1.4.4.2). Catalysed by glycine cleavage system P protein (glycine dehydrogenase): gcvP (FM038_019860).
2. [Protein]-S8-aminomethyldihydrolipoyllysine + Tetrahydrofolate <=> Dihydrolipoylprotein + 5,10-Methylenetetrahydrofolate + Ammonia (R04125, EC 2.1.2.10). Catalysed by glycine cleavage system T protein (aminomethyltransferase): gcvT (FM038_019870).
3. Dihydrolipoylprotein <=> Lipoylprotein. Dihydrolipoylprotein + NAD+ <=> Lipoylprotein + NADH + H+ (R03815, EC 1.8.1.4). Catalysed by dihydrolipoyl dehydrogenase: lpdA.
4. From the substrate of step 2: Glycine + Tetrahydrofolate <=> Ammonia + 5,10-Methylenetetrahydrofolate. Glycine + Tetrahydrofolate + NAD+ <=> 5,10-Methylenetetrahydrofolate + Ammonia + CO2 + NADH + H+ (R01221, EC 1.4.1.27). Catalysed by glycine cleavage system P protein (glycine dehydrogenase): gcvP; dihydrolipoyl dehydrogenase: lpdA; glycine cleavage system T protein (aminomethyltransferase): gcvT; glycine cleavage system H protein: gcvH (FM038_019865).

Reaction sequence 47
1. D-Galactose <=> alpha-D-Galactose (R10619, EC 5.1.3.3). Catalysed by aldose 1-epimerase: FM038_003200.
2. alpha-D-Galactose <=> alpha-D-Galactose 1-phosphate. ATP + alpha-D-Galactose <=> ADP + alpha-D-Galactose 1-phosphate (R01092, EC 2.7.1.6). Catalysed by galactokinase: galK (FM038_003205).
3. alpha-D-Galactose 1-phosphate + UDP-glucose <=> UDP-alpha-D-galactose + D-Glucose 1-phosphate. UDP-glucose + alpha-D-Galactose 1-phosphate <=> D-Glucose 1-phosphate + UDP-alpha-D-galactose (R00955, EC 2.7.7.12). Catalysed by UDPglucose--hexose-1-phosphate uridylyltransferase: FM038_012990.
4. UDP-alpha-D-galactose <=> UDP-glucose. UDP-glucose <=> UDP-alpha-D-galactose (R00291, EC 5.1.3.2). Catalysed by UDP-glucose 4-epimerase: galE (FM038_015260).

Reaction sequence 48
1. Nitrate <=> Nitrite. Nitrite + Acceptor + H2O <=> Nitrate + Reduced acceptor (R00798, EC 1.7.99.-). Catalysed by nitrate reductase (cytochrome): napA (FM038_003595), napA (FM038_010670); nitrate reductase (cytochrome), electron transfer subunit: FM038_003580, FM038_010675. Alternatively: 2 Ferrocytochrome + Nitrate <=> 2 Ferricytochrome + Nitrite + H2O (R03071, EC 1.9.6.1). Catalysed by nitrate reductase (cytochrome): napA.
2. Nitrite <=> Ammonia. Ammonia + 3 NAD+ + 2 H2O <=> Nitrite + 3 NADH + 3 H+ (R00787, EC 1.7.1.15). Catalysed by nitrite reductase (NADH) large subunit: nirB (FM038_009360); nitrite reductase (NADH) small subunit: nirD (FM038_009365). Alternatively: Ammonia + 2 H2O + 6 Ferricytochrome c <=> Nitrite + 6 Ferrocytochrome c + 6 H+ (R05712, EC 1.7.2.2). Catalysed by nitrite reductase (cytochrome c-552): nrfA (FM038_004655), FM038_006710, FM038_019770, nrfA (FM038_022095).

This pathway is Metabolic pathways - Shewanella eurypsychrophilus.
KEGG pathway seur01100
